Starch and sucrose metabolism in Escherichia coli 2735000
Subsystem of AGORA2 Escherichia coli 2735000, a genome-scale metabolic model of Escherichia coli 2735000, version 2.01. It holds 25 reactions and 32 genes.

- cellobiose + Water => 2 D-glucose in the cytosol. 1,4-beta-D-Glucan glucohydrolase (EC 3.2.1.21), encoded by WP_032243354.1.
- Water + alpha-Methyl-D-glucoside <=> D-glucose + methanol in the cytosol. beta-glucosidase (methyl-alpha-D-glucoside) (EC 3.2.1.21), encoded by WP_032243354.1.
- Water + beta-Methylglucoside <=> D-glucose + methanol in the cytosol. beta-glucosidase (EC 3.2.1.21), encoded by WP_032243354.1.
- 2 Sucrose <=> 1F-beta-D-Fructosylsucrose + D-glucose in the cytosol. Sucrose:sucrose 1F-beta-D-fructosyltransferase, encoded by WP_001297200.1 or EC2735000_RS05315.
- ATP + cellobiose => 6-Phospho-beta-D-glucosyl-(1,4)-D-glucose + ADP + proton in the cytosol. beta-glucoside kinase, cellobiose kinase, encoded by WP_032243338.1 or EC2735000_RS06185.
- ADP alpha-D-glucoside(2-) => ADP + Glycogen + proton in the cytosol. glycogen synthase (ADPGlc) (EC 2.4.1.21), encoded by EC2735000_RS19290.
- Glycogen + hydrogenphosphate => D-Glucose 1-phosphate in the cytosol. glycogen phosphorylase, encoded by (WP_000081909.1 or EC2735000_RS19220) or (EC2735000_RS19285 or WP_001766369.1).
- 3-Phospho-D-glyceroyl phosphate + D-Glucose 1-phosphate => 3-Phospho-D-glycerate + Alpha-D-Glucose 1,6-bisphosphate in the cytosol. 3 phospho D glyceroyl phosphate alpha D glucose 1 phosphate 6 phosphotransferase, encoded by EC2735000_RS22140.
- 2 D-Glucose 1-phosphate + proton => Alpha-D-Glucose 1,6-bisphosphate + D-glucose in the cytosol. D Glucose 1 phosphate D glucose 1 phosphate 6 phosphotransferase irreversible, encoded by WP_001296796.1.
- maltopentaose + hydrogenphosphate <=> D-Glucose 1-phosphate + Maltotetraose in the cytosol. Maltodextrin phosphorylase (maltopentaose) (EC 2.4.1.1), encoded by EC2735000_RS19220 or WP_000081909.1.
- Maltohexaose + hydrogenphosphate <=> D-Glucose 1-phosphate + maltopentaose in the cytosol. Maltodextrin phosphorylase (maltohexaose) (EC 2.4.1.1), encoded by EC2735000_RS19220 or WP_000081909.1.
- maltoheptaose + hydrogenphosphate <=> D-Glucose 1-phosphate + Maltohexaose in the cytosol. Maltodextrin phosphorylase (maltoheptaose) (EC 2.4.1.1), encoded by WP_000081909.1 or EC2735000_RS19220.
- Maltose + Maltohexaose => D-glucose + maltoheptaose in the cytosol. Amylomaltase (maltohexaose) (EC 2.4.1.25), encoded by EC2735000_RS19215.
- Maltose + maltopentaose => D-glucose + Maltohexaose in the cytosol. Amylomaltase (maltopentaose) (EC 2.4.1.25), encoded by EC2735000_RS19215.
- Maltose + Maltotetraose => D-glucose + maltopentaose in the cytosol. Amylomaltase (maltotetraose) (EC 2.4.1.25), encoded by EC2735000_RS19215.
- Water + Maltose 6-phosphate => D-Glucose 6-phosphate + D-glucose in the cytosol. maltose-6-phosphate hydrolase (EC 3.2.1.122), no gene assigned.
- D-Glucose 6-phosphate + UDPglucose => proton + alpha,alpha-Trehalose 6-phosphate + UDP in the cytosol. alpha,alpha-trehalose-phosphate synthase (UDP-forming) (EC 2.4.1.15), encoded by EC2735000_RS10510.
- Water + alpha,alpha-Trehalose 6-phosphate => D-Glucose 6-phosphate + D-glucose in the cytosol. trehalose-6-phosphate hydrolase (EC 3.2.1.93), encoded by EC2735000_RS23930.
- Water + alpha,alpha-Trehalose 6-phosphate => hydrogenphosphate + Trehalose in the cytosol. trehalose-phosphatase (EC 3.1.3.12), encoded by EC2735000_RS10515.
- Trehalose <=> Maltose in the cytosol. maltose trehalose isomerase (EC 5.4.99.16), encoded by WP_001766260.1 or EC2735000_RS15925.
- Maltose + maltotriose => D-glucose + Maltotetraose in the cytosol. Amylomaltase (maltotriose) (EC 2.4.1.25), encoded by EC2735000_RS19215.
- Water + Maltose => 2 D-glucose in the cytosol. Alpha-Glucosidase (EC 3.2.1.20), encoded by (WP_001766426.1 or WP_001588010.1) or EC2735000_RS01955 or (EC2735000_RS03650 or WP_000648991.1).
- Acetyl-CoA + Maltose <=> Acetyl-maltose + Coenzyme A in the cytosol. maltose O-acetyltransferase (EC 2.3.1.79), encoded by EC2735000_RS02255 or WP_000102578.1.
- Water + Trehalose => 2 D-glucose in the cytosol. Alpha, Alpha-Trehalase (EC 3.2.1.28), encoded by (EC2735000_RS06895 or WP_000934218.1 or WP_001390137.1) or EC2735000_RS19800 or (WP_000945889.1 or EC2735000_RS09030).
- Water + UDPglucose => D-Glucose 1-phosphate + 2 proton + UMP in the cytosol. UDPglucose Pyrophosphohydrolase (EC 3.6.1.45, 3.6.1.8, 3.6.1.9), encoded by EC2735000_RS02365.